Phosphatidylcholine Biosynthesis PC(16:0/20:4(5Z,8Z,11Z,14Z)) (SMP0086829, PW087848)

Organism: Rattus norvegicus
Category: Metabolic

Description:
Phosphatidylcholines (PC) are a class of phospholipids that incorporate a phosphocholine headgroup into a diacylglycerol backbone. They are the most abundant phospholipid in eukaryotic cell membranes and has both structural and signalling roles. In eukaryotes, there exist two phosphatidylcholine biosynthesis pathways: the Kennedy pathway and the methylation pathway. The Kennedy pathway begins with the direct phosphorylation of free choline into phosphocholine followed by conversion into CDP-choline and subsequently phosphatidylcholine. It is the major synthesis route in animals. The methylation pathway involves the 3 successive methylations of phosphatidylethanolamine to form phosphatidylcholine. The first reaction of the Kennedy pathway involves the cytosol-localized enzyme choline/ethanolamine kinase catalyzing the conversion of choline into phosphocholine. Second, choline-phosphate cytidylyltransferase, localized to the endoplasmic reticulum membrane, catalyzes the conversion of phosphocholine to CDP-choline. Last, choline/ethanolaminephosphotransferase catalyzes phosphatidylcholine biosynthesis from CDP-choline. It requires either magnesium or manganese ions as cofactors. A parallel Kennedy pathway forms phosphatidylethanolamine from ethanolamine - the only difference being a different enzyme, ethanolamine-phosphate cytidylyltransferase, catalyzing the second step. Phosphatidylethanolamine is also synthesized from phosphatidylserine in the mitochondrial membrane by phosphatidylserine decarboxylase. Phosphatidylethanolamine funnels into the methylation pathway in which phosphatidylethanolamine N-methyltransferase (PEMT) then catalyzes three sequential N-methylation steps to convert phosphatidylethanolamine to phosphatidylcholine. PEMT uses S-adenosyl-L-methionine as a methyl donor.

Reactions and transport:
1. PS(16:0/20:4(5Z,8Z,11Z,14Z)) => PE(16:0/20:4(5Z,8Z,11Z,14Z)) + Carbon dioxide; enzyme: Phosphatidylserine decarboxylase proenzyme, mitochondrial (Pisd)
2. Transport: PE(16:0/20:4(5Z,8Z,11Z,14Z)) [Endoplasmic Reticulum Membrane] => PE(16:0/20:4(5Z,8Z,11Z,14Z)) [Mitochondrial membrane]
3. Transport: PE(16:0/20:4(5Z,8Z,11Z,14Z)) [Mitochondrial Inner Membrane] => PE(16:0/20:4(5Z,8Z,11Z,14Z)) [Mitochondrial membrane]
4. PE(16:0/20:4(5Z,8Z,11Z,14Z)) + S-Adenosylmethionine => S-Adenosylhomocysteine + PE-NMe(16:0/20:4(5Z,8Z,11Z,14Z)); enzyme: Phosphatidylethanolamine N-methyltransferase (Pemt)
5. PE-NMe(16:0/20:4(5Z,8Z,11Z,14Z)) + S-Adenosylmethionine => S-Adenosylhomocysteine + PE-NMe2(16:0/20:4(5Z,8Z,11Z,14Z)); enzyme: Phosphatidylethanolamine N-methyltransferase (Pemt); EC 2.1.1.71
6. PE-NMe2(16:0/20:4(5Z,8Z,11Z,14Z)) + S-Adenosylmethionine => S-Adenosylhomocysteine + PC(16:0/20:4(5Z,8Z,11Z,14Z)); enzyme: Phosphatidylethanolamine N-methyltransferase (Pemt); EC 2.1.1.71
7. Transport: PC(16:0/20:4(5Z,8Z,11Z,14Z)) [Endoplasmic Reticulum Membrane] => PC(16:0/20:4(5Z,8Z,11Z,14Z)) [Mitochondrial membrane]
8. Ethanolamine + Adenosine triphosphate => Adenosine diphosphate + Hydrogen Ion + O-Phosphoethanolamine; enzyme: Choline/ethanolamine kinase (Chka); EC 2.7.1.82
9. Cytidine triphosphate + O-Phosphoethanolamine => CDP-Ethanolamine + Pyrophosphate; enzyme: Ethanolamine-phosphate cytidylyltransferase (Pcyt2); EC 2.7.7.14
10. CDP-Ethanolamine + DG(16:0/20:4(5Z,8Z,11Z,14Z)/0:0) => Cytidine monophosphate + PE(16:0/20:4(5Z,8Z,11Z,14Z)); enzyme: Cholinephosphotransferase 1 (Chpt1)
11. Choline + Adenosine triphosphate => Adenosine diphosphate + Phosphorylcholine; enzyme: Choline/ethanolamine kinase (Chka)
12. Cytidine triphosphate + Phosphorylcholine => CDP-Choline + Pyrophosphate; enzyme: Choline-phosphate cytidylyltransferase (Pcyt1a); EC 2.7.7.15
13. DG(16:0/20:4(5Z,8Z,11Z,14Z)/0:0) + CDP-Choline => Cytidine monophosphate + Hydrogen Ion + PC(16:0/20:4(5Z,8Z,11Z,14Z)); enzyme: Cholinephosphotransferase 1 (Chpt1)

Proteins:
Phosphatidylethanolamine N-methyltransferase (Pemt, Q08388); Phosphatidylserine decarboxylase proenzyme, mitochondrial (Pisd, D3ZAW2); Choline-phosphate cytidylyltransferase A (Pcyt1a, P19836); Ethanolamine-phosphate cytidylyltransferase (Pcyt2, O88637); Choline kinase alpha (Chka, Q01134); Cholinephosphotransferase 1 (Chpt1, Q66H21)

Metabolites:
Adenosine diphosphate; Adenosine triphosphate; CDP-Choline; CDP-Ethanolamine; Carbon dioxide; Choline; Cytidine monophosphate; Cytidine triphosphate; DG(16:0/20:4(5Z,8Z,11Z,14Z)/0:0); Ethanolamine; Hydrogen Ion; O-Phosphoethanolamine; PC(16:0/20:4(5Z,8Z,11Z,14Z)); PE(16:0/20:4(5Z,8Z,11Z,14Z)); PE-NMe(16:0/20:4(5Z,8Z,11Z,14Z)); PE-NMe2(16:0/20:4(5Z,8Z,11Z,14Z)); PS(16:0/20:4(5Z,8Z,11Z,14Z)); Phosphorylcholine; Pyrophosphate; S-Adenosylhomocysteine; S-Adenosylmethionine